# De Novo Triacylglycerol Biosynthesis TG(16:0/14:0/18:0) (PW168904)

Organism: Rattus norvegicus
Category: Metabolic
Propagated by homology from PW016900

## Summary
A triglyceride (TG, triacylglycerol, TAG, or triacylglyceride) is an ester derived from glycerol and three fatty acids. Triglycerides are the main constituents of body fat in humans and other animals, as well as vegetable fat. They are also present in the blood to enable the bidirectional transference of adipose fat and blood glucose from the liver, and are a major component of human skin oils. (Wikipedia) De novo biosynthesis of triglycerides is also known as the phosphatidic acid pathway, and it is mainly associated with the liver and adipose tissue. All membrane-localized enzymes are coloured dark green in the image. First, dihydroxyacetone phosphate (or glycerone phosphate) from glycolysis is used by the cytosolic enzyme glycerol-3-phosphate dehydrogenase [NAD(+)] to synthesize sn-glycerol 3-phosphate. Second, the mitochondrial outer membrane enzyme glycerol-3-phosphate acyltransferase esterifies an acyl-group to the sn-1 position of sn-glycerol 3-phosphate to form 1-acyl-sn-glycerol 3-phosphate (lysophosphatidic acid or LPA). The next three steps are localized to the endoplasmic reticulum membrane. The enzyme 1-acyl-sn-glycerol-3-phosphate acyltransferase converts LPA into phosphatidic acid (1,2-diacyl-sn-glycerol 3-phosphate) by esterifying an acyl-group to the sn-2 position of the glycerol backbone. Next, magnesium-dependent phosphatidate phosphatase catalyzes the conversion of phosphatidic acid into diacylglycerol. Last, the enzyme diacylglycerol O-acyltransferase synthesizes triacylglycerol from diacylglycerol and a fatty acyl-CoA.

## Reactions among these elements
1. Dihydroxyacetone phosphate + NADH => Glycerol 3-phosphate + NAD; catalysed by Glycerol-3-phosphate dehydrogenase [NAD(+)], cytoplasmic
2. LysoPA(16:0/0:0) + Tetradecanoyl-CoA  => Coenzyme A + PA(16:0/14:0); catalysed by 1-Acyl-sn-glycerol-3-phosphate acyltransferase
3. PA(16:0/14:0) + Water => DG(16:0/14:0/0:0) + Phosphate; catalysed by Phosphatidate phosphatase
4. DG(16:0/14:0/0:0) + Stearoyl-CoA => TG(16:0/14:0/18:0)[iso6] + Coenzyme A; catalysed by Diacylglycerol O-acyltransferase

## Proteins
Glycerol-3-phosphate dehydrogenase [NAD(+)], cytoplasmic (Gpd1, Q5I0F4)

## Metabolites
Coenzyme A; DG(16:0/14:0/0:0); Dihydroxyacetone phosphate; Glycerol 3-phosphate; Hydrogen Ion; LysoPA(16:0/0:0); NAD; NADH; PA(16:0/14:0); Phosphate; Stearoyl-CoA; Tetradecanoyl-CoA ; TG(16:0/14:0/18:0)[iso6]; Water